# Inositol phosphate metabolism - Vibrio cholerae O1 2012EL-2176
KEGG pathway vcq00562
Organism: Vibrio cholerae O1 2012EL-2176 (Prokaryotes > Bacteria > other Gammaproteobacteria > Vibrio)
Projected from a reference pathway through KEGG orthologs, so not all of it need apply to this organism.
Class: Metabolism > Carbohydrate metabolism

[Reactions]
* 1D-myo-Inositol 3-phosphate => myo-Inositol. 1D-myo-Inositol 3-phosphate + H2O <=> myo-Inositol + Orthophosphate (R01187, EC 3.1.3.25). Catalysed by myo-inositol-1(or 4)-monophosphatase: EN18_07110.
* Inositol 1-phosphate => myo-Inositol. Inositol 1-phosphate + H2O <=> myo-Inositol + Orthophosphate (R01185, EC 3.1.3.25). Catalysed by myo-inositol-1(or 4)-monophosphatase: EN18_07110.
* Glycerone phosphate => D-Glyceraldehyde 3-phosphate. D-Glyceraldehyde 3-phosphate <=> Glycerone phosphate (R01015, EC 5.3.1.1). Catalysed by triosephosphate isomerase (TIM): EN18_16355.
* myo-Inositol 4-phosphate => myo-Inositol. myo-Inositol 4-phosphate + H2O <=> myo-Inositol + Orthophosphate (R01186, EC 3.1.3.25). Catalysed by myo-inositol-1(or 4)-monophosphatase: EN18_07110.
